Membrane Lipid Metabolism in an organism or community that the file does not name
Subsystem of iCBI665 (TrinhLab/ctherm-gem), a genome-scale metabolic model of an organism or community that the file does not name. It holds 11 reactions and 7 genes.
The model file names no subsystems; reactions are grouped by the subsystem or pathway that their identifiers have in BiGG, VMH, KEGG or MetaCyc, so a group may be only a fragment of its pathway.

1. acetyl CoA carboxylase carboxyl transferase subunit alpha, EC 6.4.1.2
   Acetyl CoA + ATP + CO2 + H2O → ADP + 2 H plus + Malonyl CoA + Phosphate  (cytosol_0)
   Genes: CLO1313_RS07700_CDS_1

2. Malonyl CoA acyl carrier protein S malonyltransferase, EC 2.3.1.-, 2.3.1.0, 2.3.1.39
   ACP + H plus + Malonyl CoA → CoA + Malonyl acyl carrierprotein  (cytosol_0)
   Genes: CLO1313_RS06510_CDS_1

3. Acyl acyl carrier protein malonyl acyl carrier protein C acyltransferase decarboxylating, EC 2.3.1.-, 2.3.1.179, 2.3.1.180
   Acetyl ACP + Malonyl acyl carrierprotein → ACP + Acetoacetyl ACP + CO2  (cytosol_0)
   Genes: CLO1313_RS06525_CDS_1 or CLO1313_RS06505_CDS_1 or CLO1313_RS10640_CDS_1 or CLO1313_RS10650_CDS_1

4. acetyl CoA acyl carrier protein S acetyltransferase, EC 2.3.1.-, 2.3.1.179, 2.3.1.180
   ACP + Acetyl CoA → Acetyl ACP + CoA  (cytosol_0)
   Genes: CLO1313_RS06505_CDS_1 or CLO1313_RS10640_CDS_1 or CLO1313_RS10650_CDS_1

5. R05595, EC 4.2.1.150, 4.2.1.17, 4.2.1.55
   Crotonyl CoA + H2O + H plus ⇌ 3 Hydroxybutanoyl CoA  (cytosol_0)
   Genes: CLO1313_RS11745_CDS_1

6. S 3 Hydroxydodecanoyl CoA hydro lyase, EC 4.2.1.17, 4.2.1.74
   S 3 Hydroxydodecanoyl CoA ⇌ H2O + 2E Dodecenoyl CoA  (cytosol_0)
   Genes: CLO1313_RS11745_CDS_1

7. S 3 Hydroxyhexadecanoyl CoA hydro lyase, EC 4.2.1.17, 4.2.1.74
   S 3 Hydroxyhexadecanoyl CoA ⇌ H2O + 2E Hexadecenoyl CoA  (cytosol_0)
   Genes: CLO1313_RS11745_CDS_1

8. S 3 Hydroxytetradecanoyl CoA hydro lyase, EC 4.2.1.17, 4.2.1.74
   S 3 Hydroxytetradecanoyl CoA ⇌ H2O + 2E Tetradecenoyl CoA  (cytosol_0)
   Genes: CLO1313_RS11745_CDS_1

9. S Hydroxydecanoyl CoA hydro lyase, EC 4.2.1.17, 4.2.1.74
   S Hydroxydecanoyl CoA ⇌ 2E Decenoyl CoA + H2O  (cytosol_0)
   Genes: CLO1313_RS11745_CDS_1

10. S Hydroxyoctanoyl CoA hydro lyase, EC 4.2.1.17, 4.2.1.74
   S Hydroxyoctanoyl CoA ⇌ H2O + 2E Octenoyl CoA  (cytosol_0)
   Genes: CLO1313_RS11745_CDS_1

11. S Hydroxyhexanoyl CoA hydro lyase, EC 4.2.1.17, 4.2.1.74
   S Hydroxyhexanoyl CoA ⇌ H2O + 2E Hexenoyl CoA  (cytosol_0)
   Genes: CLO1313_RS11745_CDS_1